Riboflavin Metabolism in an organism or community that the file does not name
Subsystem of bit25955-sup-0003-suppdata-s3 (SifIngi/adipic_acid_cell_factory_design), a genome-scale metabolic model of an organism or community that the file does not name. It holds 12 reactions and 9 genes.

1. acid phosphatase, extracellular (secreted), EC 3.1.3.2
   H2O + FMN → Phosphate + Riboflavin  (extracellular)
   Genes: CTRG_03175

2. 3,4-Dihydroxy-2-butanone-4-phosphate synthase, EC 4.1.99.12
   D-Ribulose 5-phosphate → H+ + 3,4-dihydroxy-2-butanone 4-phosphate + Formate  (cytoplasm)
   Genes: CTRG_03519

3. riboflavin synthase, EC 2.5.1.78
   3,4-dihydroxy-2-butanone 4-phosphate + 4-(1-D-Ribitylamino)-5-aminouracil → 2 H2O + Phosphate + 6,7-Dimethyl-8-(1-D-ribityl)lumazine  (cytoplasm)
   Genes: CTRG_04556

4. riboflavin synthase, EC 2.5.1.9
   2 6,7-Dimethyl-8-(1-D-ribityl)lumazine → 4-(1-D-Ribitylamino)-5-aminouracil + Riboflavin  (cytoplasm)
   Genes: CTRG_06136

5. riboflavin kinase, EC 2.7.1.26
   ATP + Riboflavin → H+ + ADP + FMN  (cytoplasm)
   Genes: CTRG_00724

6. FMN adenylyltransferase, EC 2.7.7.2
   H+ + ATP + FMN → Diphosphate + FAD  (cytoplasm)
   Genes: CTRG_03217

7. GTP cyclohydrolase II, EC 3.5.4.25
   3 H2O + GTP → 2 H+ + Diphosphate + Formate + 2,5-Diamino-6-hydroxy-4-(5'-phosphoribosylamino)-pyrimidine  (cytoplasm)
   Genes: CTRG_00799

8. 2,5-diamino-6-ribosylamino-4(3H)-pyrimidinone 5'-phosphate reductase (nadph), EC 1.1.1.302
   H+ + NADPH + 2,5-Diamino-6-hydroxy-4-(5'-phosphoribosylamino)-pyrimidine → NADP+ + 2,5-diamino-6-ribitylamino-4(3H)-pyrimidinone 5'-phosphate  (cytoplasm)
   Genes: CTRG_03565

9. 2,5-diamino-6-ribitylamino-4(3H)-pyrimidinone 5'-phosphate deaminase
   H+ + H2O + 2,5-diamino-6-ribitylamino-4(3H)-pyrimidinone 5'-phosphate → Ammonium + 5-Amino-6-(5'-phosphoribitylamino)uracil  (cytoplasm)
   Genes: CTRG_05358

10. pyrimidine phosphatase, EC 3.1.3.-
   H2O + 5-Amino-6-(5'-phosphoribitylamino)uracil → Phosphate + 4-(1-D-Ribitylamino)-5-aminouracil  (cytoplasm)

11. riboflavin kinase, mitochondrial, EC 2.7.1.26
   ATP + Riboflavin → H+ + ADP + FMN  (mitochondrion)
   Genes: CTRG_00724

12. FMN adenylyltransferase, EC 2.7.7.2
   H+ + ATP + FMN → Diphosphate + FAD  (mitochondrion)
   Genes: CTRG_03217

Genes: CTRG_03175, CTRG_03519, CTRG_03565, CTRG_05358, CTRG_03217, CTRG_00799, CTRG_00724, CTRG_04556, CTRG_06136